KBase model GCF_000164675.2: Inorganic Ion Transport and Metabolism
Organism: Streptococcus parasanguinis ATCC 15912
7 reactions and 9 genes.
The model file names no subsystems; reactions are grouped by the subsystem or pathway that their identifiers have in BiGG, VMH, KEGG or MetaCyc, so a group may be only a fragment of its pathway.

1. Cadmium-translocating P-type ATPase (rxn05516_c0), EC 3.6.3.3, 3.6.3.46, 3.A.3.-.-
   H2O [cytosol] + ATP [cytosol] + Cd2+ [cytosol] => ADP [cytosol] + Phosphate [cytosol] + H+ [cytosol] + Cd2+ [extracellular space]
   Genes: HMPREF0833_RS05865

2. iron (II) transport via ABC system (rxn05555_c0)
   H2O [cytosol] + ATP [cytosol] + Fe2+ [extracellular space] => ADP [cytosol] + Phosphate [cytosol] + H+ [cytosol] + Fe2+ [cytosol]
   Genes: feoB

3. phosphate-transporting ATPase (rxn05145_c0), EC 3.6.3.27, 3.A.1.7.-, 7.3.2.1
   H2O [cytosol] + ATP [cytosol] + Phosphate [extracellular space] <=> ADP [cytosol] + 2 Phosphate [cytosol] + H+ [cytosol]
   Genes: pstC and pstA and pstB and HMPREF0833_RS01380 and pstB

4. zinc transport via ABC system (rxn05150_c0), EC 3.A.1.15.-, 7.2.2.s
   H2O [cytosol] + ATP [cytosol] + Zn2+ [extracellular space] => ADP [cytosol] + Phosphate [cytosol] + Zn2+ [cytosol] + H+ [cytosol]
   Genes: HMPREF0833_RS08135 and HMPREF0833_RS08140 and HMPREF0833_RS08230

5. ATP phosphohydrolase (ferric-ion-transporting) (rxn05195_c0), EC 3.6.3.30, 7.2.2.e
   H2O [cytosol] + ATP [cytosol] + fe3 [extracellular space] => ADP [cytosol] + Phosphate [cytosol] + H+ [cytosol] + fe3 [cytosol]

6. Mercury (Hg+2) ABC transporter (rxn10343_c0)
   H2O [cytosol] + ATP [cytosol] + Hg2+ [cytosol] => ADP [cytosol] + Phosphate [cytosol] + H+ [cytosol] + Hg2+ [extracellular space]
   Genes: HMPREF0833_RS05865

7. Hydrogen sulfide oxidation (rxn08688_c0)
   Sulfate + H+ => 2 O2 + H2S  (cytosol)